Transport, Inner Membrane in an organism or community that the file does not name
Subsystem of SRR9205703.asm1 (Gibbons-Lab/2021_microbiome_course_data), a genome-scale metabolic model of an organism or community that the file does not name. It holds 153 reactions and 46 genes.
The model file names no subsystems; reactions are grouped by the subsystem or pathway that their identifiers have in BiGG, VMH, KEGG or MetaCyc, so a group may be only a fragment of its pathway.

- 1,2-Diacyl-sn-glycerol (ditetradecanoyl, n-C14:0) [periplasm] → 1,2-Diacyl-sn-glycerol (ditetradecanoyl, n-C14:0) [cytosol]. 1,2 diacylglycerol transport via flipping (periplasm to cytoplasm, n-C14:0), no gene assigned. MetaNetX MNXR94676.
- 1,2-Diacyl-sn-glycerol (dihexadecanoyl, n-C16:0) [periplasm] → 1,2-Diacyl-sn-glycerol (dihexadecanoyl, n-C16:0) [cytosol]. 1,2 diacylglycerol transport via flipping (periplasm to cytoplasm, n-C16:0), no gene assigned. MetaNetX MNXR94678.
- 1,2-Diacyl-sn-glycerol (dioctadecanoyl, n-C18:0) [periplasm] → 1,2-Diacyl-sn-glycerol (dioctadecanoyl, n-C18:0) [cytosol]. 1,2 diacylglycerol transport via flipping (periplasm to cytoplasm, n-C18:0), no gene assigned. MetaNetX MNXR94680.
- 1,2-Diacyl-sn-glycerol (dioctadec-11-enoyl, n-C18:1) [periplasm] → 1,2-Diacyl-sn-glycerol (dioctadec-11-enoyl, n-C18:1) [cytosol]. 1,2 diacylglycerol transport via flipping (periplasm to cytoplasm, n-C18:1), no gene assigned. MetaNetX MNXR94681.
- 1,4-alpha-D-glucan [periplasm] + ATP [cytosol] + H2O [cytosol] → 1,4-alpha-D-glucan [cytosol] + ADP [cytosol] + H+ [cytosol] + Phosphate [cytosol]. 1,4-alpha-D-glucan transport via ABC system (periplasm), no gene assigned. MetaNetX MNXR94693.
- 2-Acyl-sn-glycero-3-phosphoethanolamine (n-C12:0) [periplasm] → 2-Acyl-sn-glycero-3-phosphoethanolamine (n-C12:0) [cytosol]. 2-Acyl-sn-glycero-3-phosphoethanolamine (n-C12:0) transporter via facilitated diffusion (periplasm), no gene assigned. MetaNetX MNXR94750.
- 2-Acyl-sn-glycero-3-phosphoethanolamine (n-C14:0) [periplasm] → 2-Acyl-sn-glycero-3-phosphoethanolamine (n-C14:0) [cytosol]. 2-Acyl-sn-glycero-3-phosphoethanolamine (n-C14:0) transporter via facilitated diffusion (periplasm), no gene assigned. MetaNetX MNXR94751.
- 2-Acyl-sn-glycero-3-phosphoethanolamine (n-C14:1) [periplasm] → 2-Acyl-sn-glycero-3-phosphoethanolamine (n-C14:1) [cytosol]. 2-Acyl-sn-glycero-3-phosphoethanolamine (n-C14:1) transporter via facilitated diffusion (periplasm), no gene assigned. MetaNetX MNXR94752.
- 2-Acyl-sn-glycero-3-phosphoethanolamine (n-C16:0) [periplasm] → 2-Acyl-sn-glycero-3-phosphoethanolamine (n-C16:0) [cytosol]. 2-Acyl-sn-glycero-3-phosphoethanolamine (n-C16:0) transporter via facilitated diffusion (periplasm), encoded by k141_27_157. MetaNetX MNXR94753.
- 2-Acyl-sn-glycero-3-phosphoethanolamine (n-C16:1) [periplasm] → 2-Acyl-sn-glycero-3-phosphoethanolamine (n-C16:1) [cytosol]. 2-Acyl-sn-glycero-3-phosphoethanolamine (n-C16:1) transporter via facilitated diffusion (periplasm), encoded by k141_27_157. MetaNetX MNXR94754.
- 2-Acyl-sn-glycero-3-phosphoethanolamine (n-C18:0) [periplasm] → 2-Acyl-sn-glycero-3-phosphoethanolamine (n-C18:0) [cytosol]. 2-Acyl-sn-glycero-3-phosphoethanolamine (n-C18:0) transporter via facilitated diffusion (periplasm), encoded by k141_27_157. MetaNetX MNXR94755.
- 2-Acyl-sn-glycero-3-phosphoethanolamine (n-C18:1) [periplasm] → 2-Acyl-sn-glycero-3-phosphoethanolamine (n-C18:1) [cytosol]. 2-Acyl-sn-glycero-3-phosphoethanolamine (n-C18:1) transporter via facilitated diffusion (periplasm), encoded by k141_27_157. MetaNetX MNXR94756.
- 2-Acyl-sn-glycero-3-phosphoglycerol (n-C12:0) [periplasm] → 2-Acyl-sn-glycero-3-phosphoglycerol (n-C12:0) [cytosol]. 2-Acyl-sn-glycero-3-phosphoglycerol (n-C12:0) transporter via facilitated diffusion (periplasm), no gene assigned. MetaNetX MNXR94764.
- 2-Acyl-sn-glycero-3-phosphoglycerol (n-C14:1) [periplasm] → 2-Acyl-sn-glycero-3-phosphoglycerol (n-C14:1) [cytosol]. 2-Acyl-sn-glycero-3-phosphoglycerol (n-C14:1) transporter via facilitated diffusion (periplasm), no gene assigned. MetaNetX MNXR94766.
- 2-Acyl-sn-glycero-3-phosphoglycerol (n-C16:0) [periplasm] → 2-Acyl-sn-glycero-3-phosphoglycerol (n-C16:0) [cytosol]. 2-Acyl-sn-glycero-3-phosphoglycerol (n-C16:0) transporter via facilitated diffusion (periplasm), encoded by k141_27_157. MetaNetX MNXR94767.
- 2-Acyl-sn-glycero-3-phosphoglycerol (n-C16:1) [periplasm] → 2-Acyl-sn-glycero-3-phosphoglycerol (n-C16:1) [cytosol]. 2-Acyl-sn-glycero-3-phosphoglycerol (n-C16:1) transporter via facilitated diffusion (periplasm), encoded by k141_27_157. MetaNetX MNXR94768.
- 2-Acyl-sn-glycero-3-phosphoglycerol (n-C18:0) [periplasm] → 2-Acyl-sn-glycero-3-phosphoglycerol (n-C18:0) [cytosol]. 2-Acyl-sn-glycero-3-phosphoglycerol (n-C18:0) transporter via facilitated diffusion (periplasm), encoded by k141_27_157. MetaNetX MNXR94769.
- 2-Acyl-sn-glycero-3-phosphoglycerol (n-C18:1) [periplasm] → 2-Acyl-sn-glycero-3-phosphoglycerol (n-C18:1) [cytosol]. 2-Acyl-sn-glycero-3-phosphoglycerol (n-C18:1) transporter via facilitated diffusion (periplasm), encoded by k141_27_157. MetaNetX MNXR94770.
- D-Glycerate 2-phosphate [periplasm] + Phosphate [cytosol] → D-Glycerate 2-phosphate [cytosol] + Phosphate [periplasm]. D Glycerate 2 phosphate phosphate antiporter periplasm, encoded by k141_38_117. MetaNetX MNXR94825.
- 3-Phospho-D-glycerate [periplasm] + Phosphate [cytosol] → 3-Phospho-D-glycerate [cytosol] + Phosphate [periplasm]. 3 Phospho D glycerate phosphate antiporter periplasm, encoded by k141_38_117. MetaNetX MNXR94972.
- Adenosine [periplasm] + H+ [periplasm] → Adenosine [cytosol] + H+ [cytosol]. Adenosine transport in via proton symport (periplasm), encoded by k141_63_31. Rhea 29987, 29988; MetaNetX MNXR95461.
- D-Alanyl-D-alanine [periplasm] + ATP [cytosol] + H2O [cytosol] → ADP [cytosol] + D-Alanyl-D-alanine [cytosol] + H+ [cytosol] + Phosphate [cytosol]. D-alanyl-D-alanine (DalaDala) transport via ABC system (periplasm), encoded by k141_42_413. MetaNetX MNXR95677.
- L-Alanine [periplasm] + ATP [cytosol] + H2O [cytosol] → ADP [cytosol] + L-Alanine [cytosol] + H+ [cytosol] + Phosphate [cytosol]. L-alanine transport via ABC system (periplasm), encoded by k141_12_19 or (k141_12_19 and k141_62_180). MetaNetX MNXR95703.
- L-Alanine [periplasm] + Sodium [periplasm] → L-Alanine [cytosol] + Sodium [cytosol]. L-alanine transport in via sodium symport (periplasm), encoded by k141_42_153. Rhea 29283, 29284; MetaNetX MNXR95692.
- Ampicillin [periplasm] → Ampicillin [cytosol]. Ampicilin transport  periplasm, no gene assigned.
- L-Aspartate [periplasm] + ATP [cytosol] + H2O [cytosol] → ADP [cytosol] + L-Aspartate [cytosol] + H+ [cytosol] + Phosphate [cytosol]. L-aspartate transport via ABC system (periplasm) (EC 3.6.3.21), encoded by k141_33_34 or k141_51_25. Rhea 29039, 29040; MetaNetX MNXR96103.
- L-Aspartate [periplasm] ⇌ L-Aspartate [cytosol]. L-aspartate uptake via facillitated diffusion, encoded by k141_38_52.
- ATP [cytosol] + Calcium [periplasm] + H2O [cytosol] → ADP [cytosol] + Calcium [cytosol] + H+ [cytosol] + Phosphate [cytosol]. Calcium transport via ABC system (periplasm) (EC 3.6.3.8), encoded by k141_2_214. Rhea 18105, 18106; MetaNetX MNXR96434.
- Cadmium [cytosol] + H+ [periplasm] + Potassium [periplasm] → Cadmium [periplasm] + H+ [cytosol] + Potassium [cytosol]. Cadmium (Cd+2) transport out via proton antiport (periplasm), encoded by k141_13_241 or k141_40_71 or (k141_13_241 and k141_27_445) or (k141_27_445 and k141_40_71). MetaNetX MNXR96498.
- ATP [cytosol] + Cys Gly [periplasm] + H2O [cytosol] → ADP [cytosol] + Cys Gly [cytosol] + H+ [cytosol] + Phosphate [cytosol]. L-Cysteinylglycine (Cys-Gly) transport via ABC system (periplasm), encoded by k141_42_413. MetaNetX MNXR96656.
- ATP [cytosol] + Choline [periplasm] + H2O [cytosol] → ADP [cytosol] + Choline [cytosol] + H+ [cytosol] + Phosphate [cytosol]. Choline transport via ABC system (periplasm), encoded by k141_27_76 or k141_33_34. Rhea 38715, 38716; MetaNetX MNXR96691.
- Chloramphenicol [periplasm] → Chloramphenicol [cytosol]. Chloramphenicol transport via diffusion  periplasm to cytosol, no gene assigned.
- CO2 [periplasm] ⇌ CO2 [cytosol]. CO2 transporter via diffusion (periplasm), spontaneous (no gene). MetaNetX MNXR96810.
- Co2+ [cytosol] + H+ [periplasm] + Potassium [periplasm] → Co2+ [periplasm] + H+ [cytosol] + Potassium [cytosol]. Cobalt transport out via proton antiporter (periplasm), encoded by k141_13_241 or k141_40_71 or (k141_13_241 and k141_27_445) or (k141_27_445 and k141_40_71). MetaNetX MNXR96822.
- ATP [cytosol] + Copper [periplasm] + H2O [cytosol] → ADP [cytosol] + Copper [cytosol] + H+ [cytosol] + Phosphate [cytosol]. Copper transport via ABC system (periplasm) (EC 3.6.3.4), encoded by k141_40_93 or (k141_62_143 and k141_62_203). Rhea 10376, 10377; MetaNetX MNXR96952.
- Cytidine [periplasm] + H+ [periplasm] → Cytidine [cytosol] + H+ [cytosol]. Cytidine transport in via proton symport (periplasm), encoded by k141_63_31. Rhea 29983, 29984; MetaNetX MNXR97044.
- Deoxyadenosine [periplasm] + H+ [periplasm] → Deoxyadenosine [cytosol] + H+ [cytosol]. Deoxyadenosine transport in via proton symport (periplasm), encoded by k141_63_31. Rhea 29979, 29980; MetaNetX MNXR97080.
- D-Alanine [periplasm] + ATP [cytosol] + H2O [cytosol] → ADP [cytosol] + D-Alanine [cytosol] + H+ [cytosol] + Phosphate [cytosol]. D-alanine transport via ABC peptide transporter, encoded by k141_12_19 and k141_38_125.
- Deoxycytidine [periplasm] + H+ [periplasm] → Deoxycytidine [cytosol] + H+ [cytosol]. Deoxycytidine transport in via proton symport (periplasm), encoded by k141_63_31. Rhea 29975, 29976; MetaNetX MNXR97209.
- Deoxyguanosine [periplasm] + H+ [periplasm] → Deoxyguanosine [cytosol] + H+ [cytosol]. Deoxyguanosine transport in via proton symport (periplasm), encoded by k141_63_31. MetaNetX MNXR97325.
- Deoxyinosine [periplasm] + H+ [periplasm] → Deoxyinosine [cytosol] + H+ [cytosol]. Deoxyinosine transport in via proton symport (periplasm), encoded by k141_63_31. Rhea 29971, 29972; MetaNetX MNXR97465.
- Deoxyuridine [periplasm] + H+ [periplasm] → Deoxyuridine [cytosol] + H+ [cytosol]. Deoxyuridine transport in via proton symport (periplasm), encoded by k141_63_31. Rhea 29967, 29968; MetaNetX MNXR97820.
- D-Fructose 6-phosphate [periplasm] + 2 Phosphate [cytosol] → D-Fructose 6-phosphate [cytosol] + 2 Phosphate [periplasm]. Fructose-6-phosphate transport via phosphate antiport (periplasm), encoded by k141_38_117. MetaNetX MNXR99079.
- Formaldehyde [periplasm] ⇌ Formaldehyde [cytosol]. Formaldehyde transport via diffusion (periplasm), spontaneous (no gene). MetaNetX MNXR99238.
- Iron (Fe3+) [periplasm] + GTP [cytosol] + H2O [cytosol] → Iron (Fe3+) [cytosol] + GDP [cytosol] + H+ [cytosol] + Phosphate [cytosol]. Iron (III) transport via ABC system (GTP) (periplasm), encoded by k141_33_44. MetaNetX MNXR99513.
- ATP [cytosol] + Enterochelin [cytosol] + H2O [cytosol] → ADP [cytosol] + Enterochelin [periplasm] + H+ [cytosol] + Phosphate [cytosol]. Enterochelin transport2 via ABC system periplasm, encoded by k141_39_11. MetaNetX MNXR99542.
- Fumarate [periplasm] ⇌ Fumarate [cytosol]. Fumarate transport via diffusion in (periplasm), encoded by k141_38_52.
- D-Glucose 6-phosphate [periplasm] + 2 Phosphate [cytosol] → D-Glucose 6-phosphate [cytosol] + 2 Phosphate [periplasm]. Glucose-6-phosphate transport via phosphate antiport (periplasm), encoded by k141_38_117. MetaNetX MNXR99913.
- D-Galactose [periplasm] + H+ [periplasm] → D-Galactose [cytosol] + H+ [cytosol]. D-galactose transport in via proton symport (periplasm), encoded by k141_42_125. Rhea 29019, 29020; MetaNetX MNXR100026.
- D-Glucosamine 6-phosphate [periplasm] + 2 Phosphate [cytosol] → D-Glucosamine 6-phosphate [cytosol] + 2 Phosphate [periplasm]. D-Glucosamine 6-phosphate transport via phosphate antiport (periplasm), encoded by k141_38_117. MetaNetX MNXR100032.
- D-Glucuronate [periplasm] + H+ [periplasm] → D-Glucuronate [cytosol] + H+ [cytosol]. D-glucuronate transport via proton symport, reversible (periplasm), encoded by k141_27_175. Rhea 28955, 28956; MetaNetX MNXR100234.
- D-Glucose [periplasm] + H+ [periplasm] → D-Glucose [cytosol] + H+ [cytosol]. D-glucose transport in via proton symport (periplasm), encoded by k141_42_125. MetaNetX MNXR100238.
- ATP [cytosol] + L-Glutamine [periplasm] + H2O [cytosol] → ADP [cytosol] + L-Glutamine [cytosol] + H+ [cytosol] + Phosphate [cytosol]. L-glutamine transport via ABC system (periplasm) (EC 3.6.3.21), encoded by k141_33_34 or k141_51_25. Rhea 29895, 29896; MetaNetX MNXR100258.
- ATP [cytosol] + L-Glutamate [periplasm] + H2O [cytosol] → ADP [cytosol] + L-Glutamate [cytosol] + H+ [cytosol] + Phosphate [cytosol]. L-glutamate transport via ABC system (periplasm) (EC 3.6.3.21), encoded by k141_33_34 or k141_51_25. Rhea 29035, 29036; MetaNetX MNXR100299.
- Glycerol 3-phosphate [periplasm] + Phosphate [cytosol] → Glycerol 3-phosphate [cytosol] + Phosphate [periplasm]. Glycerol-3-phosphate : phosphate antiporter (periplasm), encoded by k141_38_117. Rhea 29015, 29016; MetaNetX MNXR100321.
- Glycerol [cytosol] ⇌ Glycerol [periplasm]. Glycerol transport via channel (periplasm), spontaneous (no gene). Rhea 29675, 29676; MetaNetX MNXR100343.
- Glycine [periplasm] + Sodium [periplasm] → Glycine [cytosol] + Sodium [cytosol]. Glycine transport in via sodium symport (periplasm), encoded by k141_42_153. MetaNetX MNXR100351.
- Guanosine [periplasm] + H+ [periplasm] → Guanosine [cytosol] + H+ [cytosol]. Guanosine transport in via proton symport (periplasm), encoded by k141_63_31. MetaNetX MNXR100434.
- ATP [cytosol] + Reduced glutathione [cytosol] + H2O [cytosol] → ADP [cytosol] + Reduced glutathione [periplasm] + H+ [cytosol] + Phosphate [cytosol]. Glutathione export via ABC system (cytoplasm to periplasm), encoded by k141_39_11. Rhea 29787, 29788; MetaNetX MNXR100447.
- H2O [periplasm] ⇌ H2O [cytosol]. H2O transport via diffusion (periplasm), spontaneous (no gene). Rhea 29667, 29668; MetaNetX MNXR98641.
- Hydrogen [periplasm] ⇌ Hydrogen [cytosol]. Hydrogen transport diffusion (periplasm), spontaneous (no gene). MetaNetX MNXR100495.
- Mercury charged 2 [periplasm] → Mercury charged 2 [cytosol]. Mercury  Hg2  transport via diffusion  periplasm to cytoplasm, no gene assigned.
- ATP [cytosol] + H2O [cytosol] + Potassium [periplasm] → ADP [cytosol] + H+ [periplasm] + Potassium [cytosol] + Phosphate [cytosol]. H+/K+ gastric/non-gastric P-ATPase and ABC ATPase (periplasm) (EC 3.6.3.10, 3.6.3.12), encoded by k141_42_117 and k141_42_118 and k141_42_119. Rhea 16777, 16778; MetaNetX MNXR100657.
- ATP [cytosol] + H2O [cytosol] + L-Isoleucine [periplasm] → ADP [cytosol] + H+ [cytosol] + L-Isoleucine [cytosol] + Phosphate [cytosol]. L-isoleucine transport via ABC system (periplasm), encoded by k141_12_19 or k141_51_25 or k141_62_180 or (k141_12_19 and k141_38_125) or (k141_12_19 and k141_62_180). Rhea 29819, 29820; MetaNetX MNXR100821.
- H+ [periplasm] + Indole [periplasm] → H+ [cytosol] + Indole [cytosol]. Indole transport via proton symport, irreversible (periplasm), encoded by k141_33_47 or k141_62_120 or (k141_33_47 and k141_40_71) or (k141_40_71 and k141_62_120). Rhea 29227, 29228; MetaNetX MNXR100835.
- H+ [periplasm] + Inosine [periplasm] → H+ [cytosol] + Inosine [cytosol]. Inosine transport in via proton symport (periplasm), encoded by k141_63_31. Rhea 29963, 29964; MetaNetX MNXR100850.
- H+ [periplasm] + Lactose [cytosol] → H+ [cytosol] + Lactose [periplasm]. Lactose transport via proton aniport (periplasm), encoded by k141_51_17. Rhea 28863, 28864; MetaNetX MNXR101026.
- ATP [cytosol] + H2O [cytosol] + L-Leucine [periplasm] → ADP [cytosol] + H+ [cytosol] + L-Leucine [cytosol] + Phosphate [cytosol]. L-leucine transport via ABC system (periplasm), encoded by k141_12_19 or k141_51_25 or k141_62_180 or (k141_12_19 and k141_38_125) or (k141_12_19 and k141_62_180). Rhea 29807, 29808; MetaNetX MNXR101054.
- ATP [cytosol] + H2O [cytosol] + L-Lysine [periplasm] → ADP [cytosol] + H+ [cytosol] + L-Lysine [cytosol] + Phosphate [cytosol]. L-lysine transport via ABC system (periplasm) (EC 3.6.3.21), encoded by k141_51_25. Rhea 29887, 29888; MetaNetX MNXR101265.
- H+ [periplasm] + L-Lyxose [periplasm] → H+ [cytosol] + L-Lyxose [cytosol]. L-Lyxose transport via proton symport (periplasm), encoded by k141_27_212. MetaNetX MNXR101271.
- D-Mannose 6-phosphate [periplasm] + 2 Phosphate [cytosol] → D-Mannose 6-phosphate [cytosol] + 2 Phosphate [periplasm]. Mannose-6-phosphate transport via phosphate antiport (periplasm), encoded by k141_38_117. MetaNetX MNXR101384.
- Methanol [periplasm] ⇌ Methanol [cytosol]. Methanol reversible transport via diffusion (periplasm), spontaneous (no gene). Rhea 34871, 34872; MetaNetX MNXR101464.
- ATP [cytosol] + H2O [cytosol] + L-Methionine [periplasm] → ADP [cytosol] + H+ [cytosol] + L-Methionine [cytosol] + Phosphate [cytosol]. L-methionine transport via ABC system (periplasm), encoded by k141_13_202 or k141_27_8 or k141_51_25. Rhea 29779, 29780; MetaNetX MNXR101489.
- H+ [periplasm] + Magnesium [periplasm] → H+ [cytosol] + Magnesium [cytosol]. Magnesium transport in via proton symport (periplasm), encoded by k141_27_33. MetaNetX MNXR101553.
- H+ [periplasm] + Manganese [periplasm] → H+ [cytosol] + Manganese [cytosol]. Manganese (Mn+2) transport in via proton symport (periplasm), encoded by k141_38_17 or k141_62_203. Rhea 29007, 29008; MetaNetX MNXR101681.
- M-Xylene [periplasm] ⇌ M-Xylene [cytosol]. Passive diffusion, no gene assigned. MetaNetX MNXR101794.
- H+ [periplasm] + Ammonium [cytosol] → H+ [cytosol] + Ammonium [periplasm]. Ammonia transport out via proton antiport, encoded by k141_41_14.
- H+ [periplasm] + Potassium [periplasm] + Nickel [cytosol] → H+ [cytosol] + Potassium [cytosol] + Nickel [periplasm]. Nickel transport out via antiport (periplasm), encoded by k141_13_241 or k141_40_71 or (k141_13_241 and k141_27_445) or (k141_27_445 and k141_40_71). MetaNetX MNXR101957.
- ATP [cytosol] + H2O [cytosol] + 1,2-didodecanoyl-sn-glycerol 3-phosphate [cytosol] → ADP [cytosol] + H+ [cytosol] + 1,2-didodecanoyl-sn-glycerol 3-phosphate [periplasm] + Phosphate [cytosol]. Phosphatidate transport via ABC system (n-C12:0, periplasm), encoded by k141_39_11. MetaNetX MNXR102304.
- ATP [cytosol] + H2O [cytosol] + 1,2-ditetradecanoyl-sn-glycerol 3-phosphate [cytosol] → ADP [cytosol] + H+ [cytosol] + 1,2-ditetradecanoyl-sn-glycerol 3-phosphate [periplasm] + Phosphate [cytosol]. Phosphatidate transport via ABC system (n-C14:0, periplasm), encoded by k141_39_11. MetaNetX MNXR102305.
- ATP [cytosol] + H2O [cytosol] + 1,2-ditetradec-7-enoyl-sn-glycerol 3-phosphate [cytosol] → ADP [cytosol] + H+ [cytosol] + 1,2-ditetradec-7-enoyl-sn-glycerol 3-phosphate [periplasm] + Phosphate [cytosol]. Phosphatidate transport via ABC system (n-C14:1, periplasm), encoded by k141_39_11. MetaNetX MNXR102306.
- ATP [cytosol] + H2O [cytosol] + 1,2-dihexadecanoyl-sn-glycerol 3-phosphate [cytosol] → ADP [cytosol] + H+ [cytosol] + 1,2-dihexadecanoyl-sn-glycerol 3-phosphate [periplasm] + Phosphate [cytosol]. Phosphatidate transport via ABC system (n-C16:0, periplasm), encoded by k141_39_11. MetaNetX MNXR102307.
- ATP [cytosol] + H2O [cytosol] + 1,2-dihexadec-9-enoyl-sn-glycerol 3-phosphate [cytosol] → ADP [cytosol] + H+ [cytosol] + 1,2-dihexadec-9-enoyl-sn-glycerol 3-phosphate [periplasm] + Phosphate [cytosol]. Phosphatidate transport via ABC system (n-C16:1, periplasm), encoded by k141_39_11. MetaNetX MNXR102308.
- ATP [cytosol] + H2O [cytosol] + 1,2-dioctadecanoyl-sn-glycerol 3-phosphate [cytosol] → ADP [cytosol] + H+ [cytosol] + 1,2-dioctadecanoyl-sn-glycerol 3-phosphate [periplasm] + Phosphate [cytosol]. Phosphatidate transport via ABC system (n-C18:0, periplasm), encoded by k141_39_11. MetaNetX MNXR102309.
- ATP [cytosol] + H2O [cytosol] + 1,2-dioctadec-11-enoyl-sn-glycerol 3-phosphate [cytosol] → ADP [cytosol] + H+ [cytosol] + 1,2-dioctadec-11-enoyl-sn-glycerol 3-phosphate [periplasm] + Phosphate [cytosol]. Phosphatidate transport via ABC system (n-C18:1, periplasm), encoded by k141_39_11. MetaNetX MNXR102310.
- ATP [cytosol] + H2O [cytosol] + Phosphatidylethanolamine (didodecanoyl, n-C12:0) [cytosol] → ADP [cytosol] + H+ [cytosol] + Phosphatidylethanolamine (didodecanoyl, n-C12:0) [periplasm] + Phosphate [cytosol]. Phosphatidylethanolamine transport via ABC system (n-C12:0, periplasm), encoded by k141_39_11. MetaNetX MNXR102441.
- ATP [cytosol] + H2O [cytosol] + Phosphatidylethanolamine (ditetradecanoyl, n-C14:0) [cytosol] → ADP [cytosol] + H+ [cytosol] + Phosphatidylethanolamine (ditetradecanoyl, n-C14:0) [periplasm] + Phosphate [cytosol]. Phosphatidylethanolamine transport via ABC system (n-C14:0, periplasm), encoded by k141_39_11. MetaNetX MNXR102442.
- ATP [cytosol] + H2O [cytosol] + Phosphatidylethanolamine (ditetradec-7-enoyl, n-C14:1) [cytosol] → ADP [cytosol] + H+ [cytosol] + Phosphatidylethanolamine (ditetradec-7-enoyl, n-C14:1) [periplasm] + Phosphate [cytosol]. Phosphatidylethanolamine transport via ABC system (n-C14:1, periplasm), encoded by k141_39_11. MetaNetX MNXR102443.
- ATP [cytosol] + H2O [cytosol] + Phosphatidylethanolamine (dihexadecanoyl, n-C16:0) [cytosol] → ADP [cytosol] + H+ [cytosol] + Phosphatidylethanolamine (dihexadecanoyl, n-C16:0) [periplasm] + Phosphate [cytosol]. Phosphatidylethanolamine transport via ABC system (n-C16:0, periplasm), encoded by k141_39_11. MetaNetX MNXR102444.
- ATP [cytosol] + H2O [cytosol] + Phosphatidylethanolamine (dihexadec-9enoyl, n-C16:1) [cytosol] → ADP [cytosol] + H+ [cytosol] + Phosphatidylethanolamine (dihexadec-9enoyl, n-C16:1) [periplasm] + Phosphate [cytosol]. Phosphatidylethanolamine transport via ABC system (n-C16:1, periplasm), encoded by k141_39_11. MetaNetX MNXR102445.
- ATP [cytosol] + H2O [cytosol] + Phosphatidylethanolamine (dioctadecanoyl, n-C18:0) [cytosol] → ADP [cytosol] + H+ [cytosol] + Phosphatidylethanolamine (dioctadecanoyl, n-C18:0) [periplasm] + Phosphate [cytosol]. Phosphatidylethanolamine transport via ABC system (n-C18:0, periplasm), encoded by k141_39_11. MetaNetX MNXR102450.
- ATP [cytosol] + H2O [cytosol] + Phosphatidylethanolamine (dioctadec-11-enoyl, n-C18:1) [cytosol] → ADP [cytosol] + H+ [cytosol] + Phosphatidylethanolamine (dioctadec-11-enoyl, n-C18:1) [periplasm] + Phosphate [cytosol]. Phosphatidylethanolamine transport via ABC system (n-C18:1, periplasm), encoded by k141_39_11. MetaNetX MNXR102459.
- Phosphoenolpyruvate [periplasm] + Phosphate [cytosol] → Phosphoenolpyruvate [cytosol] + Phosphate [periplasm]. Phosphoenolpyruvate phosphate antiporter periplasm, encoded by k141_38_117. MetaNetX MNXR102490.
- N-Acetyl-D-glucosamine [periplasm] + Phosphoenolpyruvate [cytosol] → N-Acetyl-D-glucosamine 6-phosphate [cytosol] + Pyruvate [cytosol]. N-Acetyl-D-glucosamine transport via PEP:Pyr PTS  (periplasm), encoded by k141_33_61 or (k141_33_61 and k141_33_62). MetaNetX MNXR95253.
- Cellobiose [extracellular space] + Phosphoenolpyruvate [cytosol] → 6-Phospho-beta-D-glucosyl-(1,4)-D-glucose [cytosol] + Pyruvate [cytosol]. Cellobiose transport via PEPPyr PTS, encoded by k141_33_62 or (k141_33_61 and k141_33_62). MetaNetX MNXR96586.
- D-Fructose [periplasm] + Phosphoenolpyruvate [cytosol] → D-Fructose 6-phosphate [cytosol] + Pyruvate [cytosol]. Fructose transport via PEP:Pyr PTS (f6p generating) (periplasm), encoded by k141_33_61 or (k141_33_61 and k141_33_62). MetaNetX MNXR99662.
- D-Fructose [periplasm] + Phosphoenolpyruvate [cytosol] → D-Fructose 1-phosphate [cytosol] + Pyruvate [cytosol]. D-fructose transport via PEP:Pyr PTS (periplasm), encoded by k141_33_62 or (k141_33_60 and k141_33_61) or (k141_33_60 and k141_33_61 and k141_33_62). MetaNetX MNXR99661.
- D-Glucose [periplasm] + Phosphoenolpyruvate [cytosol] → D-Glucose 6-phosphate [cytosol] + Pyruvate [cytosol]. D-glucose transport via PEP:Pyr PTS (periplasm), encoded by k141_33_61 or (k141_33_61 and k141_33_62). MetaNetX MNXR100237.
- D-Mannitol [periplasm] + Phosphoenolpyruvate [cytosol] → D-Mannitol 1-phosphate [cytosol] + Pyruvate [cytosol]. Mannitol transport via PEP:Pyr PTS (periplasm), encoded by (k141_33_60 and k141_33_61) or (k141_33_61 and k141_33_62) or (k141_33_60 and k141_33_61 and k141_33_62). MetaNetX MNXR101677.
- ATP [cytosol] + H2O [cytosol] + Phosphatidylglycerol (didodecanoyl, n-C12:0) [cytosol] → ADP [cytosol] + H+ [cytosol] + Phosphatidylglycerol (didodecanoyl, n-C12:0) [periplasm] + Phosphate [cytosol]. Phosphatidylglycerol transport via ABC system (n-C12:0, periplasm), encoded by k141_39_11. MetaNetX MNXR102516.
- ATP [cytosol] + H2O [cytosol] + Phosphatidylglycerol (ditetradecanoyl, n-C14:0) [cytosol] → ADP [cytosol] + H+ [cytosol] + Phosphatidylglycerol (ditetradecanoyl, n-C14:0) [periplasm] + Phosphate [cytosol]. Phosphatidylglycerol transport via ABC system (n-C14:0, periplasm), encoded by k141_39_11. MetaNetX MNXR102517.
- ATP [cytosol] + H2O [cytosol] + Phosphatidylglycerol (ditetradec-7-enoyl, n-C14:1) [cytosol] → ADP [cytosol] + H+ [cytosol] + Phosphatidylglycerol (ditetradec-7-enoyl, n-C14:1) [periplasm] + Phosphate [cytosol]. Phosphatidylglycerol transport via ABC system (n-C14:1, periplasm), encoded by k141_39_11. MetaNetX MNXR102518.
- ATP [cytosol] + H2O [cytosol] + Phosphatidylglycerol (dihexadecanoyl, n-C16:0) [cytosol] → ADP [cytosol] + H+ [cytosol] + Phosphatidylglycerol (dihexadecanoyl, n-C16:0) [periplasm] + Phosphate [cytosol]. Phosphatidylglycerol transport via ABC system (n-C16:0, periplasm), encoded by k141_39_11. MetaNetX MNXR102519.
- ATP [cytosol] + H2O [cytosol] + Phosphatidylglycerol (dihexadec-9-enoyl, n-C16:1) [cytosol] → ADP [cytosol] + H+ [cytosol] + Phosphatidylglycerol (dihexadec-9-enoyl, n-C16:1) [periplasm] + Phosphate [cytosol]. Phosphatidylglycerol transport via ABC system (n-C16:1, periplasm), encoded by k141_39_11. MetaNetX MNXR102520.
- ATP [cytosol] + H2O [cytosol] + Phosphatidylglycerol (dioctadecanoyl, n-C18:0) [cytosol] → ADP [cytosol] + H+ [cytosol] + Phosphatidylglycerol (dioctadecanoyl, n-C18:0) [periplasm] + Phosphate [cytosol]. Phosphatidylglycerol transport via ABC system (n-C18:0, periplasm), encoded by k141_39_11. MetaNetX MNXR102521.
- ATP [cytosol] + H2O [cytosol] + Phosphatidylglycerol (dioctadec-11-enoyl, n-C18:1) [cytosol] → ADP [cytosol] + H+ [cytosol] + Phosphatidylglycerol (dioctadec-11-enoyl, n-C18:1) [periplasm] + Phosphate [cytosol]. Phosphatidylglycerol transport via ABC system (n-C18:1, periplasm), encoded by k141_39_11. MetaNetX MNXR102524.
- ATP [cytosol] + H2O [cytosol] + Phosphatidylglycerophosphate (didodecanoyl, n-C12:0) [cytosol] → ADP [cytosol] + H+ [cytosol] + Phosphatidylglycerophosphate (didodecanoyl, n-C12:0) [periplasm] + Phosphate [cytosol]. Phosphatidylglycerophosphate transport via ABC system (n-C12:0, periplasm), encoded by k141_39_11. MetaNetX MNXR102550.
- ATP [cytosol] + H2O [cytosol] + Phosphatidylglycerophosphate (ditetradecanoyl, n-C14:0) [cytosol] → ADP [cytosol] + H+ [cytosol] + Phosphatidylglycerophosphate (ditetradecanoyl, n-C14:0) [periplasm] + Phosphate [cytosol]. Phosphatidylglycerophosphate transport via ABC system (n-C14:0, periplasm), encoded by k141_39_11. MetaNetX MNXR102551.
- ATP [cytosol] + H2O [cytosol] + Phosphatidylglycerophosphate (ditetradec-7-enoyl, n-C14:1) [cytosol] → ADP [cytosol] + H+ [cytosol] + Phosphatidylglycerophosphate (ditetradec-7-enoyl, n-C14:1) [periplasm] + Phosphate [cytosol]. Phosphatidylglycerophosphate transport via ABC system (n-C14:1, periplasm), encoded by k141_39_11. MetaNetX MNXR102552.
- ATP [cytosol] + H2O [cytosol] + Phosphatidylglycerophosphate (dihexadecanoyl, n-C16:0) [cytosol] → ADP [cytosol] + H+ [cytosol] + Phosphatidylglycerophosphate (dihexadecanoyl, n-C16:0) [periplasm] + Phosphate [cytosol]. Phosphatidylglycerophosphate transport via ABC system (n-C16:0, periplasm), encoded by k141_39_11. MetaNetX MNXR102553.
- ATP [cytosol] + H2O [cytosol] + Phosphatidylglycerophosphate (dihexadec-9-enoyl, n-C16:1) [cytosol] → ADP [cytosol] + H+ [cytosol] + Phosphatidylglycerophosphate (dihexadec-9-enoyl, n-C16:1) [periplasm] + Phosphate [cytosol]. Phosphatidylglycerophosphate transport via ABC system (n-C16:1, periplasm), encoded by k141_39_11. MetaNetX MNXR102554.
- ATP [cytosol] + H2O [cytosol] + Phosphatidylglycerophosphate (dioctadecanoyl, n-C18:0) [cytosol] → ADP [cytosol] + H+ [cytosol] + Phosphatidylglycerophosphate (dioctadecanoyl, n-C18:0) [periplasm] + Phosphate [cytosol]. Phosphatidylglycerophosphate transport via ABC system (n-C18:0, periplasm), encoded by k141_39_11. MetaNetX MNXR102555.
- ATP [cytosol] + H2O [cytosol] + Phosphatidylglycerophosphate (dioctadec-11-enoyl, n-C18:1) [cytosol] → ADP [cytosol] + H+ [cytosol] + Phosphatidylglycerophosphate (dioctadec-11-enoyl, n-C18:1) [periplasm] + Phosphate [cytosol]. Phosphatidylglycerophosphate transport via ABC system (n-C18:1, periplasm), encoded by k141_39_11. MetaNetX MNXR102558.
- ATP [cytosol] + H2O [cytosol] + Protoheme [periplasm] → ADP [cytosol] + H+ [cytosol] + Protoheme [cytosol] + Phosphate [cytosol]. Protoheme transport via ABC system  periplasm to cytosol, encoded by k141_42_275.
- H2O [cytosol] + Diphosphate [cytosol] → H+ [periplasm] + 2 Phosphate [cytosol]. Inorganic diphosphatase (one proton translocation) (periplasm) (EC 3.6.1.1), encoded by k141_13_46. Rhea 24576, 24577; KEGG R00004; MetaNetX MNXR100808.
- ATP [cytosol] + H2O [cytosol] + L-Prolinylglycine [periplasm] → ADP [cytosol] + H+ [cytosol] + Phosphate [cytosol] + L-Prolinylglycine [cytosol]. L-Prolinylglycine (Pro-Gly) transport via ABC system (periplasm), encoded by k141_42_413. MetaNetX MNXR103190.
- ATP [cytosol] + H2O [cytosol] + Putrescine [periplasm] → ADP [cytosol] + H+ [cytosol] + Phosphate [cytosol] + Putrescine [cytosol]. Putrescine transport via ABC system (periplasm) (EC 3.6.3.31), encoded by k141_33_34 or k141_38_121. Rhea 29995, 29996; MetaNetX MNXR103338.
- P-methyltoluene [periplasm] → P-methyltoluene [cytosol]. P methyltoluene passive diffusion, no gene assigned. MetaNetX MNXR103388.
- H+ [periplasm] + L-Rhamnose [periplasm] → H+ [cytosol] + L-Rhamnose [cytosol]. L-rhamnose transport via proton symport (periplasm), encoded by k141_27_212. Rhea 29947, 29948; MetaNetX MNXR104041.
- ATP [cytosol] + H2O [cytosol] + Salmochelin-S4 [cytosol] → ADP [cytosol] + H+ [cytosol] + Phosphate [cytosol] + Salmochelin-S4 [periplasm]. Salmochelin S4 transport via ABC system periplasm, encoded by k141_39_11. MetaNetX MNXR104260.
- ATP [cytosol] + H2O [cytosol] + Sulfite [periplasm] → ADP [cytosol] + H+ [cytosol] + Phosphate [cytosol] + Sulfite [cytosol]. Sulfite transport via ABC system (periplasm), encoded by k141_13_202 or k141_42_413. MetaNetX MNXR104458.
- ATP [cytosol] + H2O [cytosol] + Spermidine [periplasm] → ADP [cytosol] + H+ [cytosol] + Phosphate [cytosol] + Spermidine [cytosol]. Spermidine transport via ABC system (periplasm) (EC 3.6.3.31), encoded by k141_33_34. Rhea 29999, 30000; MetaNetX MNXR104494.
- Succinate [periplasm] ⇌ Succinate [cytosol]. Succinate transport via diffusion in (periplasm), encoded by k141_38_52.
- H+ [periplasm] + Thymidine [periplasm] → H+ [cytosol] + Thymidine [cytosol]. Thymidine transport in via proton symport (periplasm), encoded by k141_63_31. Rhea 29955, 29956; MetaNetX MNXR104818.
- ATP [cytosol] + H2O [cytosol] + L-Threonine [periplasm] → ADP [cytosol] + H+ [cytosol] + Phosphate [cytosol] + L-Threonine [cytosol]. L-threonine transport via ABC system (periplasm), encoded by k141_12_19 or k141_62_180 or (k141_12_19 and k141_62_180). MetaNetX MNXR104849.
- 2 4 6 Trinitrotoluene [periplasm] → 2 4 6 Trinitrotoluene [cytosol]. Trinitrotoluene transport via diffusion  periplasm to cytosol  irreversible, no gene assigned.
- Toluene [periplasm] → Toluene [cytosol]. Toluene transport via diffusion, no gene assigned. MetaNetX MNXR104917.
- H+ [periplasm] + Tetracycline [periplasm] → H+ [cytosol] + Tetracycline [cytosol]. Tetracycline transport, no gene assigned.
- Urea [periplasm] ⇌ Urea [cytosol]. Urea transport via facilitate diffusion (periplasm), no gene assigned. Rhea 32799, 32800; MetaNetX MNXR105156.
- H+ [periplasm] + Uridine [periplasm] → H+ [cytosol] + Uridine [cytosol]. Uridine transport in via proton symport (periplasm), encoded by k141_63_31. Rhea 29951, 29952; MetaNetX MNXR105166.
- ATP [cytosol] + H2O [cytosol] + L-Valine [periplasm] → ADP [cytosol] + H+ [cytosol] + Phosphate [cytosol] + L-Valine [cytosol]. L-valine transport via ABC system (periplasm), encoded by k141_12_19 or k141_51_25 or k141_62_180 or (k141_12_19 and k141_38_125) or (k141_12_19 and k141_62_180). Rhea 29803, 29804; MetaNetX MNXR105187.
- H+ [periplasm] + Xanthosine [periplasm] → H+ [cytosol] + Xanthosine [cytosol]. Xanthosine transport via proton symport (periplasm), encoded by k141_63_31. Rhea 28939, 28940; MetaNetX MNXR105246.
- H+ [periplasm] + D-Xylose [periplasm] → H+ [cytosol] + D-Xylose [cytosol]. D-xylose transport in via proton symport (periplasm), encoded by k141_42_125. Rhea 28959, 28960; MetaNetX MNXR105271.
- H+ [periplasm] + Potassium [periplasm] + Zinc [cytosol] → H+ [cytosol] + Potassium [cytosol] + Zinc [periplasm]. Zinc transport out via antiport (periplasm), encoded by k141_13_241 or k141_40_71 or (k141_13_241 and k141_27_445) or (k141_27_445 and k141_40_71). MetaNetX MNXR105279.
- L-Arabinose [periplasm] + ATP [cytosol] + H2O [cytosol] → ADP [cytosol] + L-Arabinose [cytosol] + H+ [cytosol] + Phosphate [cytosol]. L-arabinose transport via ABC system (periplasm) (EC 3.6.3.17), encoded by k141_38_125. MetaNetX MNXR95935.
- L-Arabinose [cytosol] + H+ [periplasm] → L-Arabinose [periplasm] + H+ [cytosol]. L-arabinose transport via proton antiport (periplasm), encoded by k141_51_17. MetaNetX MNXR95937.
- L-Arabinose [periplasm] + H+ [periplasm] → L-Arabinose [cytosol] + H+ [cytosol]. L-arabinose transport via proton symport (periplasm), encoded by k141_41_19 or k141_42_125. MetaNetX MNXR95936.
- ATP [cytosol] + Chromate [periplasm] + H2O [cytosol] → ADP [cytosol] + Chromate [cytosol] + H+ [cytosol] + Phosphate [cytosol]. Chromate transport via ABC system (periplasm), encoded by k141_13_202 or k141_42_413. MetaNetX MNXR96912.
- Chromate [cytosol] + H+ [periplasm] → Chromate [periplasm] + H+ [cytosol]. Chromate transport out via proton antiport (cytoplasm to periplasm), encoded by k141_57_12 and k141_57_13. MetaNetX MNXR96913.
- ATP [cytosol] + L-Cysteine [cytosol] + H2O [cytosol] → ADP [cytosol] + L-Cysteine [periplasm] + H+ [cytosol] + Phosphate [cytosol]. L-cysteine export via ABC system (cytoplasm to periplasm) (EC 3.6.3.21), encoded by k141_39_11. Rhea 29783, 29784; MetaNetX MNXR97026.
- ATP [cytosol] + L-Cysteine [periplasm] + H2O [cytosol] → ADP [cytosol] + L-Cysteine [cytosol] + H+ [cytosol] + Phosphate [cytosol]. L-cysteine uptake via ABC system (periplasm) (EC 3.6.3.21), encoded by k141_27_8. Rhea 29783, 29784; MetaNetX MNXR97025.
- L-Cysteine [cytosol] → L-Cysteine [periplasm]. L-cysteine export via facilitated transport, encoded by k141_13_208. Rhea 29655, 29656; MetaNetX MNXR97029.
- D Arabinose [periplasm] + ATP [cytosol] + H2O [cytosol] → ADP [cytosol] + D Arabinose [cytosol] + H+ [cytosol] + Phosphate [cytosol]. D-arabinose transport via ABC system (periplasm), encoded by k141_38_125. MetaNetX MNXR95934.
- D Arabinose [cytosol] + H+ [periplasm] → D Arabinose [periplasm] + H+ [cytosol]. D-arabinose transport via proton antiport (periplasm), encoded by k141_51_17. MetaNetX MNXR97149.
- D Arabinose [periplasm] + H+ [periplasm] → D Arabinose [cytosol] + H+ [cytosol]. D-arabinose transport via proton symport (periplasm), encoded by k141_41_19 or k141_42_125. MetaNetX MNXR97148.
- Fe2+ [periplasm] + GTP [cytosol] + H2O [cytosol] → Fe2+ [cytosol] + GDP [cytosol] + H+ [cytosol] + Phosphate [cytosol]. Iron (II) transport via ABC system (GTP) (periplasm), encoded by k141_33_44. MetaNetX MNXR99502.
- Fe2+ [cytosol] + H+ [periplasm] + Potassium [periplasm] → Fe2+ [periplasm] + H+ [cytosol] + Potassium [cytosol]. Iron(II) transport out via antiport (periplasm), encoded by k141_13_241 or k141_40_71 or (k141_13_241 and k141_27_445) or (k141_27_445 and k141_40_71). MetaNetX MNXR99507.
- Formate [periplasm] + H+ [periplasm] → Formate [cytosol] + H+ [cytosol]. Formate transport via proton symport (uptake only, periplasm), encoded by k141_13_169. MetaNetX MNXR99621.
- Formate [cytosol] → Formate [periplasm]. Formate transport via diffusion (cytoplasm to periplasm), encoded by k141_13_169. Rhea 29679, 29680; MetaNetX MNXR99620.
- ATP [cytosol] + Glycine betaine [periplasm] + H2O [cytosol] → ADP [cytosol] + Glycine betaine [cytosol] + H+ [cytosol] + Phosphate [cytosol]. Glycine betaine transport via ABC system (periplasm), encoded by k141_12_19 or k141_27_76 or k141_33_34. Rhea 32783, 32784; MetaNetX MNXR100314.
- Glycine betaine [cytosol] + H+ [periplasm] → Glycine betaine [periplasm] + H+ [cytosol]. Glycine betaine transport via proton antiport (periplasm), no gene assigned.
- H+ [periplasm] + Melibiose [periplasm] → H+ [cytosol] + Melibiose [cytosol]. Melibiose transport in via symport (periplasm), no gene assigned. MetaNetX MNXR138587.
- H+ [periplasm] + Melibiose [cytosol] → H+ [cytosol] + Melibiose [periplasm]. Melibiose transport in via antiport (periplasm), encoded by k141_51_17. MetaNetX MNXR138588.

Genes: k141_27_157, k141_38_117, k141_33_61, k141_33_62, k141_63_31, k141_42_413, k141_12_19, k141_62_180, k141_42_153, k141_38_125, k141_41_19, k141_42_125, k141_51_17, k141_33_34, k141_51_25, k141_38_52, k141_2_214, k141_13_241, k141_40_71, k141_27_445, k141_27_76, k141_13_202, k141_57_12, k141_57_13, k141_40_93, k141_62_143, k141_62_203, k141_39_11, k141_27_8, k141_13_208, k141_33_44, k141_13_169, k141_33_60, k141_27_175, k141_42_117, k141_42_118, k141_42_119, k141_33_47, k141_62_120, k141_27_212, k141_27_33, k141_38_17, k141_41_14, k141_42_275, k141_13_46, k141_38_121